One subsystem of human (SysBioChalmers/EnzymeConstrained_humanModels), a genome-scale metabolic model of Homo sapiens: 21 reactions and 20 genes.

reaction | equation | compartment | EC | gene rule | PMID
HMR_3480 | AMP + phytanoyl-CoA + PPi <=> ATP + CoA + phytanic acid | cytosol | 6.2.1.24 | SLC27A2 | -
HMR_3482 | AMP + phytanoyl-CoA + PPi <=> ATP + CoA + phytanic acid | peroxisome | 6.2.1.24 | SLC27A2 | -
HMR_3484 | AKG + O2 + phytanoyl-CoA => 2-hydroxyphytanoyl-CoA + CO2 + succinate | peroxisome | 1.14.11.18 | PHYH | -
HMR_3486 | 2-hydroxyphytanoyl-CoA => 2(S)-pristanal + formyl-CoA | peroxisome | 4.1.-.- | (HACL1) or (KRTAP11-1) | -
HMR_3488 | 2(S)-pristanal + H2O + NAD+ => (2R,6S,10S)-pristanate + H+ + NADH | peroxisome | 1.14.11.18 | PHYH | -
HMR_3489 | (2R,6S,10S)-pristanate + ATP + CoA <=> (2S)-pristanoyl-CoA + AMP + PPi | peroxisome | 6.2.1.3 | (ACSL4) or (ACSBG1) or (ACOT2) or (ACSL3) or (ACSBG2) or (SLC27A2) or (ACSL1) or (ACSL6) or (ACOT4) or (ACSL5) | -
Alpha-Methylacyl Coenzyme A Racemase | (2R)-pristanoyl-CoA <=> (2S)-pristanoyl-CoA | peroxisome | 5.1.99.4 | AMACR | -
HMR_3498 | (2S)-pristanoyl-CoA + O2 => H2O2 + trans-2,3-dehydropristanoyl-CoA | peroxisome | 1.3.3.6 | (ACOX3) or (ACOX1) | -
HMR_3501 | H2O + trans-2,3-dehydropristanoyl-CoA => 3-hydroxypristanoyl-CoA | peroxisome | 4.2.1.17 | EHHADH | -
HMR_3503 | 3-hydroxypristanoyl-CoA + NAD+ => 3-ketopristanoyl-CoA + H+ + NADH | peroxisome | 1.1.1.35, 1.1.1.211 | (EHHADH) or (HSD17B4) | -
4, 8, 12-Trimethyltridecanoyl Coenzyme A:Propanoyl Coenzyme A C2-4, 8, 12-Trimethyltridecanoyltransferase | 3-ketopristanoyl-CoA + CoA => 4,8,12-trimethyltridecanoyl-CoA + propanoyl-CoA | peroxisome | 2.3.1.154 | (ACAA1) or (MYO5B) | -
HMR_3506 | 4,8,12-trimethyltridecanoyl-CoA + O2 => (4R,8R,12R)-trimethyl-(2E)-tridecenoyl-CoA + H2O2 | peroxisome | 1.3.3.6 | (ACOX3) or (ACOX1) | -
HMR_3508 | (4R,8R,12R)-trimethyl-(2E)-tridecenoyl-CoA + H2O => 3(R)-hydroxy-(4R,8R,12R)-trimethyl-tridecanoyl-CoA | peroxisome | 4.2.1.17 | EHHADH | -
HMR_3509 | 3(R)-hydroxy-(4R,8R,12R)-trimethyl-tridecanoyl-CoA + NAD+ => 3-oxo-(4R,8R,12R)-trimethyl-tridecanoyl-CoA + H+ + NADH | peroxisome | 1.1.1.35, 1.1.1.211 | (EHHADH) or (HSD17B4) | -
HMR_3510 | 3-oxo-(4R,8R,12R)-trimethyl-tridecanoyl-CoA + CoA => (2R,6R,10R)-trimethyl-hendecanoyl-CoA + acetyl-CoA | peroxisome | 2.3.1.16 | (ACAA1) or (MYO5B) | -
HMR_3511 | (2R,6R,10R)-trimethyl-hendecanoyl-CoA => (2S,6R,10R)-trimethyl-hendecanoyl-CoA | peroxisome | 5.1.99.4 | AMACR | -
HMR_3512 | (2S,6R,10R)-trimethyl-hendecanoyl-CoA + O2 => (2S,6R,10R)-trimethyl-(2E)-hendecenoyl-CoA + H2O2 | peroxisome | 1.3.3.6 | (ACOX3) or (ACOX1) | -
HMR_3513 | (2S,6R,10R)-trimethyl-(2E)-hendecenoyl-CoA + H2O => 3(R)-hydroxy-(2S,6R,10)-trimethyl-hendecanoyl-CoA | peroxisome | 4.2.1.17 | EHHADH | -
HMR_3514 | 3(R)-hydroxy-(2S,6R,10)-trimethyl-hendecanoyl-CoA + NAD+ => 3-oxo-(2S,6R,10R)-trimethyl-hendecanoyl-CoA + H+ + NADH | peroxisome | 1.1.1.35, 1.1.1.211 | (EHHADH) or (HSD17B4) | -
HMR_3515 | 3-oxo-(2S,6R,10R)-trimethyl-hendecanoyl-CoA + CoA => 4(R),8-dimethyl-nonanoyl-CoA + propanoyl-CoA | peroxisome | 2.3.1.154 | (ACAA1) or (MYO5B) | -
HMR_3493 | (2R)-pristanoyl-CoA + AMP + PPi <=> ATP + CoA + pristanic acid | peroxisome | 6.2.1.- | SLC27A2 | -

Genes: SLC27A2, PHYH, HACL1, KRTAP11-1, ACSL4, ACSBG1, ACOT2, ACSL3, ACSBG2, ACSL1, ACSL6, ACOT4, ACSL5, AMACR, ACOX3, ACOX1, EHHADH, HSD17B4, ACAA1, MYO5B

Subsystem: Beta oxidation of phytanic acid (peroxisomal)